modelKMX_Glucoseoxidase (edkerk/pcSecYeastSpecies): Reactions with no subsystem (part 32 of 106)
Organism: an organism or community that the file does not name
17130 reactions and 738 genes.

6840. r_KLMA_60104_subunit_degradation
   583 ATP + 583 H2O + KLMA 60104 subunit -> 583 H+ + 583 ADP + 583 phosphate + 14 L-glycine + 41 L-serine + 38 L-glutamate + 27 L-glutamine + 18 L-aspartate + 34 L-alanine + 29 L-asparagine + 11 L-arginine + 33 L-threonine + 5 L-cysteine + 6 L-tryptophan + 11 L-methionine + 57 L-leucine + 24 L-valine + 21 L-isoleucine + 34 L-lysine + 15 L-proline + 4 L-histidine + 16 L-phenylalanine + 12 L-tyrosine  (cytoplasm)

6841. KLMA_60104_cycle_accumulation
   KLMA_60104_misf -> KLMA_60104_misf2  (endoplasmic reticulum)

6842. KLMA_60104 Mature
   KLMA_60104[Golgi] -> KLMA 60104 mature[Golgi]  (Golgi)

6843. KLMA 60113 M9 ERAD2B
   KLMA_60113_M9_misf -> KLMA_60113_M9_misf_G1  (endoplasmic reticulum)

6844. KLMA 60113 M9 GPImisfoldII
   KLMA_60113_M9_misf_G3 -> KLMA_60113_M9_misf_G4  (endoplasmic reticulum)

6845. KLMA 60113 M9 sec Cue1p Ubc6p Ubc7p Hrd1p Hrd3p Der1p complex
   KLMA_60113_M9_misf_G4 -> KLMA_60113_M9_misf_G5  (endoplasmic reticulum)

6846. KLMA 60113 M9 ERADM2 sec Cue1p Ubc6p Ubc7p Doa10p complex
   KLMA_60113_M9_misf_G4 -> KLMA_60113_M9_misf_G5  (endoplasmic reticulum)

6847. KLMA_60113_degradation_misfolding_c
   KLMA 60113 misfolding -> KLMA 60113 subunit  (cytoplasm)

6848. r_KLMA_60113_subunit_degradation
   514 ATP + 514 H2O + KLMA 60113 subunit -> 514 H+ + 514 ADP + 514 phosphate + 13 L-glycine + 31 L-serine + 8 L-glutamate + 15 L-glutamine + 10 L-aspartate + 21 L-alanine + 16 L-asparagine + 10 L-arginine + 24 L-threonine + 6 L-cysteine + 20 L-tryptophan + 5 L-methionine + 55 L-leucine + 24 L-valine + 38 L-isoleucine + 15 L-lysine + 19 L-proline + 7 L-histidine + 34 L-phenylalanine + 26 L-tyrosine  (cytoplasm)

6849. KLMA 60113 M9 cycle accumulation
   KLMA_60113_M9_misf -> KLMA_60113_M9_misf2  (endoplasmic reticulum)

6850. KLMA 60113 M8 GLNG Golgi N linked glycosylation I sec Och1p complex
   2 GDP-alpha-D-mannose[Golgi] + KLMA 60113 M8[Golgi] -> 2 GDP[Golgi] + KLMA 60113 M8 GNG G1[Golgi]  (Golgi)

6851. KLMA 60113 M8 GLNG Golgi N linked glycosylation II sec MPOLI complex
   2 GDP-alpha-D-mannose[Golgi] + KLMA 60113 M8 GNG G1[Golgi] -> 2 GDP[Golgi] + KLMA 60113 M8 GNG G2[Golgi]  (Golgi)

6852. KLMA 60113 M8 GLNG Golgi N linked glycosylation III sec MPoLII complex
   15.6 GDP-alpha-D-mannose[Golgi] + KLMA 60113 M8 GNG G2[Golgi] -> 15.6 GDP[Golgi] + KLMA 60113 M8 GNG G3[Golgi]  (Golgi)

6853. KLMA 60113 M8 GLNG Golgi N linked glycosylation II sec Mnn1p Mnn2p Mnn5p complex
   2 GDP-alpha-D-mannose[Golgi] + KLMA 60113 M8 GNG G3[Golgi] -> 2 GDP[Golgi] + KLMA 60113 M8 GNG G4[Golgi]  (Golgi)

6854. KLMA_60113_M8_GNG_G4 Mature
   KLMA 60113 M8 GNG G4[Golgi] -> KLMA 60113 M8 GNG G4 mature[Golgi]  (Golgi)

6855. KLMA_60114 folding into n
   KLMA 60114 peptide -> KLMA 60114 folding  (nucleus)

6856. KLMA_60114 Misfolding
   KLMA 60114 folding -> KLMA 60114 misfolding  (nucleus)

6857. KLMA_60114 Misfolding
   KLMA 60114 misfolding -> KLMA 60114 subunit  (nucleus)

6858. KLMA_60164_ERAD2B
   KLMA_60164_misf -> KLMA_60164_misf_G1  (endoplasmic reticulum)

6859. KLMA_60164_ER no real function3
   KLMA_60164_misf_G1 -> KLMA_60164_misf_G2  (endoplasmic reticulum)

6860. KLMA_60164_ER no real function4
   KLMA_60164_misf_G2 -> KLMA_60164_misf_G3  (endoplasmic reticulum)

6861. KLMA 60164 GPImisfoldII
   KLMA_60164_misf_G3 -> KLMA_60164_misf_G4  (endoplasmic reticulum)

6862. KLMA_60164_Survaliancecplx formation of misfoled protein_Yos9p_Hrd3p_Hrd1p_Usa1p_Der1p
   KLMA_60164_misf_G4 -> KLMA_60164_misf_G5  (endoplasmic reticulum)

6863. KLMA 60164 ERAD sec Dsk2p Rad23p Uba1p complex
   KLMA 60164 misf G6 -> KLMA 60164 misfolding  (cytoplasm)

6864. KLMA_60164_degradation_misfolding_c
   KLMA 60164 misfolding -> KLMA 60164 subunit  (cytoplasm)

6865. r_KLMA_60164_subunit_degradation
   349 ATP + 349 H2O + KLMA 60164 subunit -> 349 H+ + 349 ADP + 349 phosphate + 16 L-glycine + 18 L-serine + 15 L-glutamate + 14 L-glutamine + 20 L-aspartate + 24 L-alanine + 15 L-asparagine + 11 L-arginine + 11 L-threonine + 6 L-cysteine + 8 L-tryptophan + 5 L-methionine + 13 L-leucine + 18 L-valine + 16 L-isoleucine + 23 L-lysine + 19 L-proline + 4 L-histidine + 8 L-phenylalanine + 6 L-tyrosine  (cytoplasm)

6866. KLMA_60164_cycle_accumulation
   KLMA_60164_misf -> KLMA_60164_misf2  (endoplasmic reticulum)

6867. KLMA_60164 Mature
   KLMA_60164[Golgi] -> KLMA 60164 mature[Golgi]  (Golgi)

6868. KLMA_60167 folding into m
   KLMA 60167 peptide -> KLMA 60167 folding  (mitochondrion)

6869. KLMA_60167 Misfolding
   KLMA 60167 folding -> KLMA 60167 misfolding  (mitochondrion)

6870. KLMA_60167 Misfolding
   KLMA 60167 misfolding -> KLMA 60167 subunit  (mitochondrion)

6871. KLMA 60180 M9 ERAD2B
   KLMA_60180_M9_misf -> KLMA_60180_M9_misf_G1  (endoplasmic reticulum)

6872. KLMA 60180 M9 GPImisfoldII
   KLMA_60180_M9_misf_G3 -> KLMA_60180_M9_misf_G4  (endoplasmic reticulum)

6873. KLMA_60180_M9_Survaliancecplx formation of misfoled protein_Yos9p_Hrd3p_Hrd1p_Usa1p_Der1p
   KLMA_60180_M9_misf_G4 -> KLMA_60180_M9_misf_G5  (endoplasmic reticulum)

6874. KLMA_60180_degradation_misfolding_c
   KLMA 60180 misfolding -> KLMA 60180 subunit  (cytoplasm)

6875. r_KLMA_60180_subunit_degradation
   769 ATP + 769 H2O + KLMA 60180 subunit -> 769 H+ + 769 ADP + 769 phosphate + 48 L-glycine + 52 L-serine + 35 L-glutamate + 24 L-glutamine + 27 L-aspartate + 47 L-alanine + 24 L-asparagine + 23 L-arginine + 34 L-threonine + 9 L-cysteine + 9 L-tryptophan + 15 L-methionine + 56 L-leucine + 35 L-valine + 45 L-isoleucine + 25 L-lysine + 22 L-proline + 7 L-histidine + 41 L-phenylalanine + 15 L-tyrosine  (cytoplasm)

6876. KLMA 60180 M9 cycle accumulation
   KLMA_60180_M9_misf -> KLMA_60180_M9_misf2  (endoplasmic reticulum)

6877. KLMA 60180 M8 GLNG Golgi N linked glycosylation I sec Och1p complex
   GDP-alpha-D-mannose[Golgi] + KLMA 60180 M8[Golgi] -> GDP[Golgi] + KLMA 60180 M8 GNG G1[Golgi]  (Golgi)

6878. KLMA 60180 M8 GLNG Golgi N linked glycosylation II sec MPOLI complex
   GDP-alpha-D-mannose[Golgi] + KLMA 60180 M8 GNG G1[Golgi] -> GDP[Golgi] + KLMA 60180 M8 GNG G2[Golgi]  (Golgi)

6879. KLMA 60180 M8 GLNG Golgi N linked glycosylation III sec MPoLII complex
   7.8 GDP-alpha-D-mannose[Golgi] + KLMA 60180 M8 GNG G2[Golgi] -> 7.8 GDP[Golgi] + KLMA 60180 M8 GNG G3[Golgi]  (Golgi)

6880. KLMA 60180 M8 GLNG Golgi N linked glycosylation II sec Mnn1p Mnn2p Mnn5p complex
   GDP-alpha-D-mannose[Golgi] + KLMA 60180 M8 GNG G3[Golgi] -> GDP[Golgi] + KLMA 60180 M8 GNG G4[Golgi]  (Golgi)

6881. KLMA_60180_M8_GNG_G4 Mature
   KLMA 60180 M8 GNG G4[Golgi] -> KLMA 60180 M8 GNG G4 mature[Golgi]  (Golgi)

6882. KLMA 60181 M9 ERAD2B
   KLMA_60181_M9_misf -> KLMA_60181_M9_misf_G1  (endoplasmic reticulum)

6883. KLMA 60181 M9 GPImisfoldII
   KLMA_60181_M9_misf_G3 -> KLMA_60181_M9_misf_G4  (endoplasmic reticulum)

6884. KLMA_60181_M9_Survaliancecplx formation of misfoled protein_Yos9p_Hrd3p_Hrd1p_Usa1p_Der1p
   KLMA_60181_M9_misf_G4 -> KLMA_60181_M9_misf_G5  (endoplasmic reticulum)

6885. KLMA_60181_degradation_misfolding_c
   KLMA 60181 misfolding -> KLMA 60181 subunit  (cytoplasm)

6886. r_KLMA_60181_subunit_degradation
   577 ATP + 577 H2O + KLMA 60181 subunit -> 577 H+ + 577 ADP + 577 phosphate + 32 L-glycine + 31 L-serine + 19 L-glutamate + 17 L-glutamine + 32 L-aspartate + 46 L-alanine + 25 L-asparagine + 12 L-arginine + 29 L-threonine + 7 L-cysteine + 3 L-tryptophan + 10 L-methionine + 40 L-leucine + 40 L-valine + 28 L-isoleucine + 31 L-lysine + 13 L-proline + 5 L-histidine + 17 L-phenylalanine + 8 L-tyrosine  (cytoplasm)

6887. KLMA 60181 M9 cycle accumulation
   KLMA_60181_M9_misf -> KLMA_60181_M9_misf2  (endoplasmic reticulum)

6888. KLMA 60181 M8 GLNG Golgi N linked glycosylation I sec Och1p complex
   4 GDP-alpha-D-mannose[Golgi] + KLMA 60181 M8[Golgi] -> 4 GDP[Golgi] + KLMA 60181 M8 GNG G1[Golgi]  (Golgi)

6889. KLMA 60181 M8 GLNG Golgi N linked glycosylation II sec MPOLI complex
   4 GDP-alpha-D-mannose[Golgi] + KLMA 60181 M8 GNG G1[Golgi] -> 4 GDP[Golgi] + KLMA 60181 M8 GNG G2[Golgi]  (Golgi)

6890. KLMA 60181 M8 GLNG Golgi N linked glycosylation III sec MPoLII complex
   31.2 GDP-alpha-D-mannose[Golgi] + KLMA 60181 M8 GNG G2[Golgi] -> 31.2 GDP[Golgi] + KLMA 60181 M8 GNG G3[Golgi]  (Golgi)

6891. KLMA 60181 M8 GLNG Golgi N linked glycosylation II sec Mnn1p Mnn2p Mnn5p complex
   4 GDP-alpha-D-mannose[Golgi] + KLMA 60181 M8 GNG G3[Golgi] -> 4 GDP[Golgi] + KLMA 60181 M8 GNG G4[Golgi]  (Golgi)

6892. KLMA_60181_M8_GNG_G4 Mature
   KLMA 60181 M8 GNG G4[Golgi] -> KLMA 60181 M8 GNG G4 mature[Golgi]  (Golgi)

6893. KLMA 60187 OG M1 M9 ERAD2B
   KLMA_60187_OG_M1_M9_misf -> KLMA_60187_OG_M1_M9_misf_G1  (endoplasmic reticulum)

6894. KLMA 60187 OG M1 M9 GPImisfoldII
   KLMA_60187_OG_M1_M9_misf_G3 -> KLMA_60187_OG_M1_M9_misf_G4  (endoplasmic reticulum)

6895. KLMA_60187_OG_M1_M9_Survaliancecplx formation of misfoled protein_Yos9p_Hrd3p_Hrd1p_Usa1p_Der1p
   KLMA_60187_OG_M1_M9_misf_G4 -> KLMA_60187_OG_M1_M9_misf_G5  (endoplasmic reticulum)

6896. KLMA_60187_degradation_misfolding_c
   KLMA 60187 misfolding -> KLMA 60187 subunit  (cytoplasm)

6897. r_KLMA_60187_subunit_degradation
   785 ATP + 785 H2O + KLMA 60187 subunit -> 785 H+ + 785 ADP + 785 phosphate + 41 L-glycine + 19 L-serine + 37 L-glutamate + 18 L-glutamine + 52 L-aspartate + 22 L-alanine + 47 L-asparagine + 11 L-arginine + 46 L-threonine + 5 L-cysteine + 9 L-tryptophan + 20 L-methionine + 43 L-leucine + 57 L-valine + 30 L-isoleucine + 39 L-lysine + 31 L-proline + 21 L-histidine + 29 L-phenylalanine + 28 L-tyrosine  (cytoplasm)

6898. KLMA 60187 OG M1 M9 cycle accumulation
   KLMA_60187_OG_M1_M9_misf -> KLMA_60187_OG_M1_M9_misf2  (endoplasmic reticulum)

6899. KLMA 60187 OG M1 M8 GLNG Golgi N linked glycosylation I sec Och1p complex
   10 GDP-alpha-D-mannose[Golgi] + KLMA 60187 OG M1 M8[Golgi] -> 10 GDP[Golgi] + KLMA 60187 OG M1 M8 GNG G1[Golgi]  (Golgi)

6900. KLMA 60187 OG M1 M8 GLNG Golgi N linked glycosylation II sec MPOLI complex
   10 GDP-alpha-D-mannose[Golgi] + KLMA 60187 OG M1 M8 GNG G1[Golgi] -> 10 GDP[Golgi] + KLMA 60187 OG M1 M8 GNG G2[Golgi]  (Golgi)

6901. KLMA 60187 OG M1 M8 GLNG Golgi N linked glycosylation III sec MPoLII complex
   78 GDP-alpha-D-mannose[Golgi] + KLMA 60187 OG M1 M8 GNG G2[Golgi] -> 78 GDP[Golgi] + KLMA 60187 OG M1 M8 GNG G3[Golgi]  (Golgi)

6902. KLMA 60187 OG M1 M8 GLNG Golgi N linked glycosylation II sec Mnn1p Mnn2p Mnn5p complex
   10 GDP-alpha-D-mannose[Golgi] + KLMA 60187 OG M1 M8 GNG G3[Golgi] -> 10 GDP[Golgi] + KLMA 60187 OG M1 M8 GNG G4[Golgi]  (Golgi)

6903. KLMA 60187 OG M1 M8 GNG G4 GLOG Golgi O linked manosylation I sec Kre2p ktr1p ktr3p complex
   3 GDP-alpha-D-mannose[Golgi] + KLMA 60187 OG M1 M8 GNG G4[Golgi] -> 3 GDP[Golgi] + KLMA 60187 OG M1 M8 GNG G4 GOG G1[Golgi]  (Golgi)

6904. KLMA 60187 OG M1 M8 GNG G4 GLOG Golgi O linked manosylation II sec Mnn1p complex
   2 GDP-alpha-D-mannose[Golgi] + KLMA 60187 OG M1 M8 GNG G4 GOG G1[Golgi] -> 2 GDP[Golgi] + KLMA 60187 OG M1 M8 GNG G4 GOG G2[Golgi]  (Golgi)

6905. KLMA_60187_OG_M1_M8_GNG_G4_GOG_G2 Mature
   KLMA 60187 OG M1 M8 GNG G4 GOG G2[Golgi] -> KLMA 60187 OG M1 M8 GNG G4 GOG G2 mature[Golgi]  (Golgi)

6906. KLMA_60192_ERAD2B
   KLMA_60192_misf -> KLMA_60192_misf_G1  (endoplasmic reticulum)

6907. KLMA_60192_ER no real function3
   KLMA_60192_misf_G1 -> KLMA_60192_misf_G2  (endoplasmic reticulum)

6908. KLMA_60192_ER no real function4
   KLMA_60192_misf_G2 -> KLMA_60192_misf_G3  (endoplasmic reticulum)

6909. KLMA 60192 GPImisfoldII
   KLMA_60192_misf_G3 -> KLMA_60192_misf_G4  (endoplasmic reticulum)

6910. KLMA_60192_Survaliancecplx formation of misfoled protein_Yos9p_Hrd3p_Hrd1p_Usa1p_Der1p
   KLMA_60192_misf_G4 -> KLMA_60192_misf_G5  (endoplasmic reticulum)

6911. KLMA 60192 ERAD sec Dsk2p Rad23p Uba1p complex
   KLMA 60192 misf G6 -> KLMA 60192 misfolding  (cytoplasm)

6912. KLMA_60192_degradation_misfolding_c
   KLMA 60192 misfolding -> KLMA 60192 subunit  (cytoplasm)

6913. r_KLMA_60192_subunit_degradation
   1131 ATP + 1131 H2O + KLMA 60192 subunit -> 1131 H+ + 1131 ADP + 1131 phosphate + 50 L-glycine + 73 L-serine + 62 L-glutamate + 30 L-glutamine + 46 L-aspartate + 49 L-alanine + 42 L-asparagine + 37 L-arginine + 38 L-threonine + 8 L-cysteine + 14 L-tryptophan + 32 L-methionine + 97 L-leucine + 63 L-valine + 61 L-isoleucine + 40 L-lysine + 25 L-proline + 23 L-histidine + 51 L-phenylalanine + 30 L-tyrosine  (cytoplasm)

6914. KLMA_60192_cycle_accumulation
   KLMA_60192_misf -> KLMA_60192_misf2  (endoplasmic reticulum)

6915. KLMA_60192 Mature
   KLMA_60192[Golgi] -> KLMA 60192 mature[Golgi]  (Golgi)

6916. KLMA_60198_ERAD2B
   KLMA_60198_misf -> KLMA_60198_misf_G1  (endoplasmic reticulum)

6917. KLMA_60198_ER no real function3
   KLMA_60198_misf_G1 -> KLMA_60198_misf_G2  (endoplasmic reticulum)

6918. KLMA_60198_ER no real function4
   KLMA_60198_misf_G2 -> KLMA_60198_misf_G3  (endoplasmic reticulum)

6919. KLMA 60198 GPImisfoldII
   KLMA_60198_misf_G3 -> KLMA_60198_misf_G4  (endoplasmic reticulum)

6920. KLMA 60198 sec Cue1p Ubc6p Ubc7p Hrd1p Hrd3p Der1p complex
   KLMA_60198_misf_G4 -> KLMA_60198_misf_G5  (endoplasmic reticulum)

6921. KLMA_60198_ERADM2_sec_Cue1p_Ubc6p_Ubc7p_Doa10p_complex
   KLMA_60198_misf_G4 -> KLMA_60198_misf_G5  (endoplasmic reticulum)

6922. KLMA 60198 ERAD sec Dsk2p Rad23p Uba1p complex
   KLMA 60198 misf G6 -> KLMA 60198 misfolding  (cytoplasm)

6923. KLMA_60198_degradation_misfolding_c
   KLMA 60198 misfolding -> KLMA 60198 subunit  (cytoplasm)

6924. r_KLMA_60198_subunit_degradation
   63 ATP + 63 H2O + KLMA 60198 subunit -> 63 H+ + 63 ADP + 63 phosphate + 5 L-glycine + L-glutamate + 3 L-glutamine + 3 L-alanine + L-asparagine + L-arginine + L-threonine + L-cysteine + L-methionine + 4 L-leucine + 6 L-valine + 8 L-isoleucine + 7 L-lysine + 2 L-proline + L-histidine + 2 L-phenylalanine + 3 L-tyrosine  (cytoplasm)

6925. KLMA_60198_cycle_accumulation
   KLMA_60198_misf -> KLMA_60198_misf2  (endoplasmic reticulum)

6926. KLMA_60198 Mature
   KLMA_60198[Golgi] -> KLMA 60198 mature[Golgi]  (Golgi)

6927. KLMA_60221_ERAD2B
   KLMA_60221_misf -> KLMA_60221_misf_G1  (endoplasmic reticulum)

6928. KLMA_60221_ER no real function3
   KLMA_60221_misf_G1 -> KLMA_60221_misf_G2  (endoplasmic reticulum)

6929. KLMA_60221_ER no real function4
   KLMA_60221_misf_G2 -> KLMA_60221_misf_G3  (endoplasmic reticulum)

6930. KLMA 60221 GPImisfoldII
   KLMA_60221_misf_G3 -> KLMA_60221_misf_G4  (endoplasmic reticulum)

6931. KLMA_60221_Survaliancecplx formation of misfoled protein_Yos9p_Hrd3p_Hrd1p_Usa1p_Der1p
   KLMA_60221_misf_G4 -> KLMA_60221_misf_G5  (endoplasmic reticulum)

6932. KLMA 60221 ERAD sec Dsk2p Rad23p Uba1p complex
   KLMA 60221 misf G6 -> KLMA 60221 misfolding  (cytoplasm)

6933. KLMA_60221_degradation_misfolding_c
   KLMA 60221 misfolding -> KLMA 60221 subunit  (cytoplasm)

6934. r_KLMA_60221_subunit_degradation
   744 ATP + 744 H2O + KLMA 60221 subunit -> 744 H+ + 744 ADP + 744 phosphate + 50 L-glycine + 46 L-serine + 21 L-glutamate + 12 L-glutamine + 18 L-aspartate + 48 L-alanine + 24 L-asparagine + 21 L-arginine + 32 L-threonine + 15 L-cysteine + 15 L-tryptophan + 7 L-methionine + 54 L-leucine + 49 L-valine + 47 L-isoleucine + 22 L-lysine + 22 L-proline + 10 L-histidine + 34 L-phenylalanine + 27 L-tyrosine  (cytoplasm)

6935. KLMA_60221_cycle_accumulation
   KLMA_60221_misf -> KLMA_60221_misf2  (endoplasmic reticulum)

6936. KLMA_60221 Mature
   KLMA_60221[Golgi] -> KLMA 60221 mature[Golgi]  (Golgi)

6937. KLMA_60226 folding into m
   KLMA 60226 peptide -> KLMA 60226 folding  (mitochondrion)

6938. KLMA_60226 Misfolding
   KLMA 60226 folding -> KLMA 60226 misfolding  (mitochondrion)

6939. KLMA_60226 Misfolding
   KLMA 60226 misfolding -> KLMA 60226 subunit  (mitochondrion)

6940. KLMA_60243 folding into p
   KLMA 60243 peptide -> KLMA 60243 folding  (peroxisome)

6941. KLMA_60243 Misfolding
   KLMA 60243 folding -> KLMA 60243 misfolding  (peroxisome)

6942. KLMA_60243 Misfolding
   KLMA 60243 misfolding -> KLMA 60243 subunit  (peroxisome)

6943. KLMA_60252 folding into n
   KLMA 60252 peptide -> KLMA 60252 folding  (nucleus)

6944. KLMA_60252 Misfolding
   KLMA 60252 folding -> KLMA 60252 misfolding  (nucleus)

6945. KLMA_60252 Misfolding
   KLMA 60252 misfolding -> KLMA 60252 subunit  (nucleus)

6946. KLMA 60256 M9 ERAD2B
   KLMA_60256_M9_misf -> KLMA_60256_M9_misf_G1  (endoplasmic reticulum)

6947. KLMA 60256 M9 GPImisfoldII
   KLMA_60256_M9_misf_G3 -> KLMA_60256_M9_misf_G4  (endoplasmic reticulum)

6948. KLMA_60256_M9_Survaliancecplx formation of misfoled protein_Yos9p_Hrd3p_Hrd1p_Usa1p_Der1p
   KLMA_60256_M9_misf_G4 -> KLMA_60256_M9_misf_G5  (endoplasmic reticulum)

6949. KLMA_60256_degradation_misfolding_c
   KLMA 60256 misfolding -> KLMA 60256 subunit  (cytoplasm)

6950. r_KLMA_60256_subunit_degradation
   822 ATP + 822 H2O + KLMA 60256 subunit -> 822 H+ + 822 ADP + 822 phosphate + 48 L-glycine + 48 L-serine + 24 L-glutamate + 21 L-glutamine + 26 L-aspartate + 43 L-alanine + 31 L-asparagine + 26 L-arginine + 49 L-threonine + 13 L-cysteine + 10 L-tryptophan + 19 L-methionine + 71 L-leucine + 54 L-valine + 34 L-isoleucine + 30 L-lysine + 22 L-proline + 7 L-histidine + 37 L-phenylalanine + 21 L-tyrosine  (cytoplasm)

6951. KLMA 60256 M9 cycle accumulation
   KLMA_60256_M9_misf -> KLMA_60256_M9_misf2  (endoplasmic reticulum)

6952. KLMA 60256 M8 GLNG Golgi N linked glycosylation I sec Och1p complex
   4 GDP-alpha-D-mannose[Golgi] + KLMA 60256 M8[Golgi] -> 4 GDP[Golgi] + KLMA 60256 M8 GNG G1[Golgi]  (Golgi)

6953. KLMA 60256 M8 GLNG Golgi N linked glycosylation II sec MPOLI complex
   4 GDP-alpha-D-mannose[Golgi] + KLMA 60256 M8 GNG G1[Golgi] -> 4 GDP[Golgi] + KLMA 60256 M8 GNG G2[Golgi]  (Golgi)

6954. KLMA 60256 M8 GLNG Golgi N linked glycosylation III sec MPoLII complex
   31.2 GDP-alpha-D-mannose[Golgi] + KLMA 60256 M8 GNG G2[Golgi] -> 31.2 GDP[Golgi] + KLMA 60256 M8 GNG G3[Golgi]  (Golgi)

6955. KLMA 60256 M8 GLNG Golgi N linked glycosylation II sec Mnn1p Mnn2p Mnn5p complex
   4 GDP-alpha-D-mannose[Golgi] + KLMA 60256 M8 GNG G3[Golgi] -> 4 GDP[Golgi] + KLMA 60256 M8 GNG G4[Golgi]  (Golgi)

6956. KLMA_60256_M8_GNG_G4 Mature
   KLMA 60256 M8 GNG G4[Golgi] -> KLMA 60256 M8 GNG G4 mature[Golgi]  (Golgi)

6957. KLMA 60263 M9 ERAD2B
   KLMA_60263_M9_misf -> KLMA_60263_M9_misf_G1  (endoplasmic reticulum)

6958. KLMA 60263 M9 GPImisfoldII
   KLMA_60263_M9_misf_G3 -> KLMA_60263_M9_misf_G4  (endoplasmic reticulum)

6959. KLMA 60263 M9 sec Cue1p Ubc6p Ubc7p Hrd1p Hrd3p Der1p complex
   KLMA_60263_M9_misf_G4 -> KLMA_60263_M9_misf_G5  (endoplasmic reticulum)

6960. KLMA 60263 M9 ERADM2 sec Cue1p Ubc6p Ubc7p Doa10p complex
   KLMA_60263_M9_misf_G4 -> KLMA_60263_M9_misf_G5  (endoplasmic reticulum)

6961. KLMA_60263_degradation_misfolding_c
   KLMA 60263 misfolding -> KLMA 60263 subunit  (cytoplasm)

6962. r_KLMA_60263_subunit_degradation
   481 ATP + 481 H2O + KLMA 60263 subunit -> 481 H+ + 481 ADP + 481 phosphate + 24 L-glycine + 29 L-serine + 18 L-glutamate + 11 L-glutamine + 10 L-aspartate + 15 L-alanine + 15 L-asparagine + 9 L-arginine + 20 L-threonine + 5 L-cysteine + 6 L-tryptophan + 12 L-methionine + 42 L-leucine + 31 L-valine + 28 L-isoleucine + 12 L-lysine + 15 L-proline + 12 L-histidine + 42 L-phenylalanine + 15 L-tyrosine  (cytoplasm)

6963. KLMA 60263 M9 cycle accumulation
   KLMA_60263_M9_misf -> KLMA_60263_M9_misf2  (endoplasmic reticulum)

6964. KLMA 60263 M8 GLNG Golgi N linked glycosylation I sec Och1p complex
   2 GDP-alpha-D-mannose[Golgi] + KLMA 60263 M8[Golgi] -> 2 GDP[Golgi] + KLMA 60263 M8 GNG G1[Golgi]  (Golgi)

6965. KLMA 60263 M8 GLNG Golgi N linked glycosylation II sec MPOLI complex
   2 GDP-alpha-D-mannose[Golgi] + KLMA 60263 M8 GNG G1[Golgi] -> 2 GDP[Golgi] + KLMA 60263 M8 GNG G2[Golgi]  (Golgi)

6966. KLMA 60263 M8 GLNG Golgi N linked glycosylation III sec MPoLII complex
   15.6 GDP-alpha-D-mannose[Golgi] + KLMA 60263 M8 GNG G2[Golgi] -> 15.6 GDP[Golgi] + KLMA 60263 M8 GNG G3[Golgi]  (Golgi)

6967. KLMA 60263 M8 GLNG Golgi N linked glycosylation II sec Mnn1p Mnn2p Mnn5p complex
   2 GDP-alpha-D-mannose[Golgi] + KLMA 60263 M8 GNG G3[Golgi] -> 2 GDP[Golgi] + KLMA 60263 M8 GNG G4[Golgi]  (Golgi)

6968. KLMA_60263_M8_GNG_G4 Mature
   KLMA 60263 M8 GNG G4[Golgi] -> KLMA 60263 M8 GNG G4 mature[Golgi]  (Golgi)

6969. KLMA_60263_M8_GNG_G4_mature_GLER3_final demand
   KLMA_60263_mature -> KLMA_60263_folding  (endoplasmic reticulum)

6970. KLMA_60271 folding into m
   KLMA 60271 peptide -> KLMA 60271 folding  (mitochondrion)

6971. KLMA_60271 Misfolding
   KLMA 60271 folding -> KLMA 60271 misfolding  (mitochondrion)

6972. KLMA_60271 Misfolding
   KLMA 60271 misfolding -> KLMA 60271 subunit  (mitochondrion)

6973. KLMA_60275_ERAD2B
   KLMA_60275_misf -> KLMA_60275_misf_G1  (endoplasmic reticulum)

6974. KLMA_60275_ER no real function3
   KLMA_60275_misf_G1 -> KLMA_60275_misf_G2  (endoplasmic reticulum)

6975. KLMA_60275_ER no real function4
   KLMA_60275_misf_G2 -> KLMA_60275_misf_G3  (endoplasmic reticulum)

6976. KLMA 60275 GPImisfoldII
   KLMA_60275_misf_G3 -> KLMA_60275_misf_G4  (endoplasmic reticulum)

6977. KLMA_60275_Survaliancecplx formation of misfoled protein_Yos9p_Hrd3p_Hrd1p_Usa1p_Der1p
   KLMA_60275_misf_G4 -> KLMA_60275_misf_G5  (endoplasmic reticulum)

6978. KLMA 60275 ERAD sec Dsk2p Rad23p Uba1p complex
   KLMA 60275 misf G6 -> KLMA 60275 misfolding  (cytoplasm)

6979. KLMA_60275_degradation_misfolding_c
   KLMA 60275 misfolding -> KLMA 60275 subunit  (cytoplasm)

6980. r_KLMA_60275_subunit_degradation
   581 ATP + 581 H2O + KLMA 60275 subunit -> 581 H+ + 581 ADP + 581 phosphate + 25 L-glycine + 27 L-serine + 18 L-glutamate + 11 L-glutamine + 16 L-aspartate + 26 L-alanine + 20 L-asparagine + 14 L-arginine + 32 L-threonine + 11 L-cysteine + 5 L-tryptophan + 10 L-methionine + 50 L-leucine + 31 L-valine + 36 L-isoleucine + 31 L-lysine + 16 L-proline + 11 L-histidine + 39 L-phenylalanine + 19 L-tyrosine  (cytoplasm)

6981. KLMA_60275_cycle_accumulation
   KLMA_60275_misf -> KLMA_60275_misf2  (endoplasmic reticulum)

6982. KLMA_60275 Mature
   KLMA_60275[Golgi] -> KLMA 60275 mature[Golgi]  (Golgi)

6983. KLMA 60281 GPI G6 M9 ERAD2B
   KLMA_60281_GPI_G6_M9_misf -> KLMA_60281_GPI_G6_M9_misf_G1  (endoplasmic reticulum)

6984. KLMA 60281 GPI G6 M9 sec Cue1p Ubc6p Ubc7p Hrd1p Hrd3p Der1p complex
   KLMA_60281_GPI_G6_M9_misf_G4 -> KLMA_60281_GPI_G6_M9_misf_G5  (endoplasmic reticulum)

6985. KLMA 60281 GPI G6 M9 ERADM2 sec Cue1p Ubc6p Ubc7p Doa10p complex
   KLMA_60281_GPI_G6_M9_misf_G4 -> KLMA_60281_GPI_G6_M9_misf_G5  (endoplasmic reticulum)

6986. KLMA_60281_degradation_misfolding_c
   KLMA 60281 misfolding -> KLMA 60281 subunit  (cytoplasm)

6987. r_KLMA_60281_subunit_degradation
   500 ATP + 500 H2O + KLMA 60281 subunit -> 500 H+ + 500 ADP + 500 phosphate + 19 L-glycine + 32 L-serine + 28 L-glutamate + 11 L-glutamine + 22 L-aspartate + 19 L-alanine + 19 L-asparagine + 15 L-arginine + 20 L-threonine + 11 L-cysteine + 5 L-tryptophan + 7 L-methionine + 37 L-leucine + 23 L-valine + 34 L-isoleucine + 21 L-lysine + 17 L-proline + 9 L-histidine + 23 L-phenylalanine + 14 L-tyrosine  (cytoplasm)

6988. KLMA 60281 GPI G6 M9 cycle accumulation
   KLMA_60281_GPI_G6_M9_misf -> KLMA_60281_GPI_G6_M9_misf2  (endoplasmic reticulum)

6989. KLMA 60281 GPI G6 M8 GLNG Golgi N linked glycosylation I sec Och1p complex
   GDP-alpha-D-mannose[Golgi] + KLMA 60281 GPI G6 M8[Golgi] -> GDP[Golgi] + KLMA 60281 GPI G6 M8 GNG G1[Golgi]  (Golgi)

6990. KLMA 60281 GPI G6 M8 GLNG Golgi N linked glycosylation II sec MPOLI complex
   GDP-alpha-D-mannose[Golgi] + KLMA 60281 GPI G6 M8 GNG G1[Golgi] -> GDP[Golgi] + KLMA 60281 GPI G6 M8 GNG G2[Golgi]  (Golgi)

6991. KLMA 60281 GPI G6 M8 GLNG Golgi N linked glycosylation III sec MPoLII complex
   7.8 GDP-alpha-D-mannose[Golgi] + KLMA 60281 GPI G6 M8 GNG G2[Golgi] -> 7.8 GDP[Golgi] + KLMA 60281 GPI G6 M8 GNG G3[Golgi]  (Golgi)

6992. KLMA 60281 GPI G6 M8 GLNG Golgi N linked glycosylation II sec Mnn1p Mnn2p Mnn5p complex
   GDP-alpha-D-mannose[Golgi] + KLMA 60281 GPI G6 M8 GNG G3[Golgi] -> GDP[Golgi] + KLMA 60281 GPI G6 M8 GNG G4[Golgi]  (Golgi)

6993. KLMA_60281_GPI_G6_M8_GNG_G4 Mature
   KLMA 60281 GPI G6 M8 GNG G4[Golgi] -> KLMA 60281 GPI G6 M8 GNG G4 mature[Golgi]  (Golgi)

6994. KLMA_60281_GPI_G6_M8_GNG_G4_mature_GLER3_final demand
   KLMA_60281_mature -> KLMA_60281_folding  (endoplasmic reticulum)

6995. KLMA_60284 folding into n
   KLMA 60284 peptide -> KLMA 60284 folding  (nucleus)

6996. KLMA_60284 Misfolding
   KLMA 60284 folding -> KLMA 60284 misfolding  (nucleus)

6997. KLMA_60284 Misfolding
   KLMA 60284 misfolding -> KLMA 60284 subunit  (nucleus)

6998. KLMA_60294_ERAD2B
   KLMA_60294_misf -> KLMA_60294_misf_G1  (endoplasmic reticulum)

6999. KLMA_60294_ER no real function3
   KLMA_60294_misf_G1 -> KLMA_60294_misf_G2  (endoplasmic reticulum)

7000. KLMA_60294_ER no real function4
   KLMA_60294_misf_G2 -> KLMA_60294_misf_G3  (endoplasmic reticulum)

7001. KLMA 60294 GPImisfoldII
   KLMA_60294_misf_G3 -> KLMA_60294_misf_G4  (endoplasmic reticulum)

7002. KLMA_60294_Survaliancecplx formation of misfoled protein_Yos9p_Hrd3p_Hrd1p_Usa1p_Der1p
   KLMA_60294_misf_G4 -> KLMA_60294_misf_G5  (endoplasmic reticulum)

7003. KLMA 60294 ERAD sec Dsk2p Rad23p Uba1p complex
   KLMA 60294 misf G6 -> KLMA 60294 misfolding  (cytoplasm)

7004. KLMA_60294_degradation_misfolding_c
   KLMA 60294 misfolding -> KLMA 60294 subunit  (cytoplasm)

7005. r_KLMA_60294_subunit_degradation
   235 ATP + 235 H2O + KLMA 60294 subunit -> 235 H+ + 235 ADP + 235 phosphate + 12 L-glycine + 16 L-serine + 6 L-glutamate + L-glutamine + 7 L-aspartate + 14 L-alanine + 5 L-asparagine + 9 L-arginine + 11 L-threonine + L-cysteine + 4 L-tryptophan + 4 L-methionine + 21 L-leucine + 8 L-valine + 17 L-isoleucine + 9 L-lysine + 14 L-proline + 4 L-histidine + 8 L-phenylalanine + 11 L-tyrosine  (cytoplasm)

7006. KLMA_60294_cycle_accumulation
   KLMA_60294_misf -> KLMA_60294_misf2  (endoplasmic reticulum)

7007. KLMA_60294 Mature
   KLMA_60294[Golgi] -> KLMA 60294 mature[Golgi]  (Golgi)

7008. KLMA 60323 M9 ERAD2B
   KLMA_60323_M9_misf -> KLMA_60323_M9_misf_G1  (endoplasmic reticulum)

7009. KLMA 60323 M9 GPImisfoldII
   KLMA_60323_M9_misf_G3 -> KLMA_60323_M9_misf_G4  (endoplasmic reticulum)

7010. KLMA_60323_M9_Survaliancecplx formation of misfoled protein_Yos9p_Hrd3p_Hrd1p_Usa1p_Der1p
   KLMA_60323_M9_misf_G4 -> KLMA_60323_M9_misf_G5  (endoplasmic reticulum)

7011. KLMA_60323_degradation_misfolding_c
   KLMA 60323 misfolding -> KLMA 60323 subunit  (cytoplasm)

7012. r_KLMA_60323_subunit_degradation
   858 ATP + 858 H2O + KLMA 60323 subunit -> 858 H+ + 858 ADP + 858 phosphate + 44 L-glycine + 69 L-serine + 36 L-glutamate + 19 L-glutamine + 37 L-aspartate + 37 L-alanine + 34 L-asparagine + 40 L-arginine + 43 L-threonine + 7 L-cysteine + 2 L-tryptophan + 20 L-methionine + 56 L-leucine + 54 L-valine + 32 L-isoleucine + 28 L-lysine + 39 L-proline + 18 L-histidine + 28 L-phenylalanine + 18 L-tyrosine  (cytoplasm)

7013. KLMA 60323 M9 cycle accumulation
   KLMA_60323_M9_misf -> KLMA_60323_M9_misf2  (endoplasmic reticulum)

7014. KLMA 60323 M8 GLNG Golgi N linked glycosylation I sec Och1p complex
   3 GDP-alpha-D-mannose[Golgi] + KLMA 60323 M8[Golgi] -> 3 GDP[Golgi] + KLMA 60323 M8 GNG G1[Golgi]  (Golgi)

7015. KLMA 60323 M8 GLNG Golgi N linked glycosylation II sec MPOLI complex
   3 GDP-alpha-D-mannose[Golgi] + KLMA 60323 M8 GNG G1[Golgi] -> 3 GDP[Golgi] + KLMA 60323 M8 GNG G2[Golgi]  (Golgi)

7016. KLMA 60323 M8 GLNG Golgi N linked glycosylation III sec MPoLII complex
   23.4 GDP-alpha-D-mannose[Golgi] + KLMA 60323 M8 GNG G2[Golgi] -> 23.4 GDP[Golgi] + KLMA 60323 M8 GNG G3[Golgi]  (Golgi)

7017. KLMA 60323 M8 GLNG Golgi N linked glycosylation II sec Mnn1p Mnn2p Mnn5p complex
   3 GDP-alpha-D-mannose[Golgi] + KLMA 60323 M8 GNG G3[Golgi] -> 3 GDP[Golgi] + KLMA 60323 M8 GNG G4[Golgi]  (Golgi)

7018. KLMA_60323_M8_GNG_G4 Mature
   KLMA 60323 M8 GNG G4[Golgi] -> KLMA 60323 M8 GNG G4 mature[Golgi]  (Golgi)

7019. KLMA 60327 M9 ERAD2B
   KLMA_60327_M9_misf -> KLMA_60327_M9_misf_G1  (endoplasmic reticulum)

7020. KLMA 60327 M9 GPImisfoldII
   KLMA_60327_M9_misf_G3 -> KLMA_60327_M9_misf_G4  (endoplasmic reticulum)

7021. KLMA_60327_M9_Survaliancecplx formation of misfoled protein_Yos9p_Hrd3p_Hrd1p_Usa1p_Der1p
   KLMA_60327_M9_misf_G4 -> KLMA_60327_M9_misf_G5  (endoplasmic reticulum)

7022. KLMA_60327_degradation_misfolding_c
   KLMA 60327 misfolding -> KLMA 60327 subunit  (cytoplasm)

7023. r_KLMA_60327_subunit_degradation
   880 ATP + 880 H2O + KLMA 60327 subunit -> 880 H+ + 880 ADP + 880 phosphate + 38 L-glycine + 30 L-serine + 37 L-glutamate + 20 L-glutamine + 48 L-aspartate + 46 L-alanine + 34 L-asparagine + 28 L-arginine + 46 L-threonine + 11 L-cysteine + 6 L-tryptophan + 19 L-methionine + 54 L-leucine + 48 L-valine + 36 L-isoleucine + 44 L-lysine + 45 L-proline + 18 L-histidine + 27 L-phenylalanine + 43 L-tyrosine  (cytoplasm)

7024. KLMA 60327 M9 cycle accumulation
   KLMA_60327_M9_misf -> KLMA_60327_M9_misf2  (endoplasmic reticulum)

7025. KLMA 60327 M8 GLNG Golgi N linked glycosylation I sec Och1p complex
   2 GDP-alpha-D-mannose[Golgi] + KLMA 60327 M8[Golgi] -> 2 GDP[Golgi] + KLMA 60327 M8 GNG G1[Golgi]  (Golgi)

7026. KLMA 60327 M8 GLNG Golgi N linked glycosylation II sec MPOLI complex
   2 GDP-alpha-D-mannose[Golgi] + KLMA 60327 M8 GNG G1[Golgi] -> 2 GDP[Golgi] + KLMA 60327 M8 GNG G2[Golgi]  (Golgi)

7027. KLMA 60327 M8 GLNG Golgi N linked glycosylation III sec MPoLII complex
   15.6 GDP-alpha-D-mannose[Golgi] + KLMA 60327 M8 GNG G2[Golgi] -> 15.6 GDP[Golgi] + KLMA 60327 M8 GNG G3[Golgi]  (Golgi)

7028. KLMA 60327 M8 GLNG Golgi N linked glycosylation II sec Mnn1p Mnn2p Mnn5p complex
   2 GDP-alpha-D-mannose[Golgi] + KLMA 60327 M8 GNG G3[Golgi] -> 2 GDP[Golgi] + KLMA 60327 M8 GNG G4[Golgi]  (Golgi)

7029. KLMA_60327_M8_GNG_G4 Mature
   KLMA 60327 M8 GNG G4[Golgi] -> KLMA 60327 M8 GNG G4 mature[Golgi]  (Golgi)

7030. KLMA_60335 folding into m
   KLMA 60335 peptide -> KLMA 60335 folding  (mitochondrion)

7031. KLMA_60335 Misfolding
   KLMA 60335 folding -> KLMA 60335 misfolding  (mitochondrion)

7032. KLMA_60335 Misfolding
   KLMA 60335 misfolding -> KLMA 60335 subunit  (mitochondrion)

7033. KLMA_60338_ERAD2B
   KLMA_60338_misf -> KLMA_60338_misf_G1  (endoplasmic reticulum)

7034. KLMA_60338_ER no real function3
   KLMA_60338_misf_G1 -> KLMA_60338_misf_G2  (endoplasmic reticulum)

7035. KLMA_60338_ER no real function4
   KLMA_60338_misf_G2 -> KLMA_60338_misf_G3  (endoplasmic reticulum)

7036. KLMA 60338 GPImisfoldII
   KLMA_60338_misf_G3 -> KLMA_60338_misf_G4  (endoplasmic reticulum)

7037. KLMA_60338_Survaliancecplx formation of misfoled protein_Yos9p_Hrd3p_Hrd1p_Usa1p_Der1p
   KLMA_60338_misf_G4 -> KLMA_60338_misf_G5  (endoplasmic reticulum)

7038. KLMA 60338 ERAD sec Dsk2p Rad23p Uba1p complex
   KLMA 60338 misf G6 -> KLMA 60338 misfolding  (cytoplasm)

7039. KLMA_60338_degradation_misfolding_c
   KLMA 60338 misfolding -> KLMA 60338 subunit  (cytoplasm)

7040. r_KLMA_60338_subunit_degradation
   486 ATP + 486 H2O + KLMA 60338 subunit -> 486 H+ + 486 ADP + 486 phosphate + 28 L-glycine + 26 L-serine + 15 L-glutamate + 12 L-glutamine + 12 L-aspartate + 30 L-alanine + 13 L-asparagine + 21 L-arginine + 19 L-threonine + 6 L-cysteine + 7 L-tryptophan + 11 L-methionine + 32 L-leucine + 22 L-valine + 29 L-isoleucine + 22 L-lysine + 18 L-proline + 12 L-histidine + 21 L-phenylalanine + 19 L-tyrosine  (cytoplasm)

7041. KLMA_60338_cycle_accumulation
   KLMA_60338_misf -> KLMA_60338_misf2  (endoplasmic reticulum)

7042. KLMA_60338 Mature
   KLMA_60338[Golgi] -> KLMA 60338 mature[Golgi]  (Golgi)

7043. KLMA_60357 folding into m
   KLMA 60357 peptide -> KLMA 60357 folding  (mitochondrion)

7044. KLMA_60357 Misfolding
   KLMA 60357 folding -> KLMA 60357 misfolding  (mitochondrion)

7045. KLMA_60357 Misfolding
   KLMA 60357 misfolding -> KLMA 60357 subunit  (mitochondrion)

7046. KLMA 60361 M9 ERAD2B
   KLMA_60361_M9_misf -> KLMA_60361_M9_misf_G1  (endoplasmic reticulum)

7047. KLMA 60361 M9 GPImisfoldII
   KLMA_60361_M9_misf_G3 -> KLMA_60361_M9_misf_G4  (endoplasmic reticulum)

7048. KLMA_60361_M9_Survaliancecplx formation of misfoled protein_Yos9p_Hrd3p_Hrd1p_Usa1p_Der1p
   KLMA_60361_M9_misf_G4 -> KLMA_60361_M9_misf_G5  (endoplasmic reticulum)

7049. KLMA_60361_degradation_misfolding_c
   KLMA 60361 misfolding -> KLMA 60361 subunit  (cytoplasm)

7050. r_KLMA_60361_subunit_degradation
   738 ATP + 738 H2O + KLMA 60361 subunit -> 738 H+ + 738 ADP + 738 phosphate + 30 L-glycine + 41 L-serine + 21 L-glutamate + 8 L-glutamine + 20 L-aspartate + 31 L-alanine + 28 L-asparagine + 32 L-arginine + 21 L-threonine + 8 L-cysteine + 20 L-tryptophan + 20 L-methionine + 70 L-leucine + 38 L-valine + 39 L-isoleucine + 26 L-lysine + 28 L-proline + 13 L-histidine + 45 L-phenylalanine + 30 L-tyrosine  (cytoplasm)

7051. KLMA 60361 M9 cycle accumulation
   KLMA_60361_M9_misf -> KLMA_60361_M9_misf2  (endoplasmic reticulum)

7052. KLMA 60361 M8 GLNG Golgi N linked glycosylation I sec Och1p complex
   3 GDP-alpha-D-mannose[Golgi] + KLMA 60361 M8[Golgi] -> 3 GDP[Golgi] + KLMA 60361 M8 GNG G1[Golgi]  (Golgi)

7053. KLMA 60361 M8 GLNG Golgi N linked glycosylation II sec MPOLI complex
   3 GDP-alpha-D-mannose[Golgi] + KLMA 60361 M8 GNG G1[Golgi] -> 3 GDP[Golgi] + KLMA 60361 M8 GNG G2[Golgi]  (Golgi)

7054. KLMA 60361 M8 GLNG Golgi N linked glycosylation III sec MPoLII complex
   23.4 GDP-alpha-D-mannose[Golgi] + KLMA 60361 M8 GNG G2[Golgi] -> 23.4 GDP[Golgi] + KLMA 60361 M8 GNG G3[Golgi]  (Golgi)

7055. KLMA 60361 M8 GLNG Golgi N linked glycosylation II sec Mnn1p Mnn2p Mnn5p complex
   3 GDP-alpha-D-mannose[Golgi] + KLMA 60361 M8 GNG G3[Golgi] -> 3 GDP[Golgi] + KLMA 60361 M8 GNG G4[Golgi]  (Golgi)

7056. KLMA_60361_M8_GNG_G4 Mature
   KLMA 60361 M8 GNG G4[Golgi] -> KLMA 60361 M8 GNG G4 mature[Golgi]  (Golgi)

7057. KLMA_60370_ERAD2B
   KLMA_60370_misf -> KLMA_60370_misf_G1  (endoplasmic reticulum)

7058. KLMA_60370_ER no real function3
   KLMA_60370_misf_G1 -> KLMA_60370_misf_G2  (endoplasmic reticulum)

7059. KLMA_60370_ER no real function4
   KLMA_60370_misf_G2 -> KLMA_60370_misf_G3  (endoplasmic reticulum)

7060. KLMA 60370 GPImisfoldII
   KLMA_60370_misf_G3 -> KLMA_60370_misf_G4  (endoplasmic reticulum)

7061. KLMA_60370_Survaliancecplx formation of misfoled protein_Yos9p_Hrd3p_Hrd1p_Usa1p_Der1p
   KLMA_60370_misf_G4 -> KLMA_60370_misf_G5  (endoplasmic reticulum)

7062. KLMA 60370 ERAD sec Dsk2p Rad23p Uba1p complex
   KLMA 60370 misf G6 -> KLMA 60370 misfolding  (cytoplasm)

7063. KLMA_60370_degradation_misfolding_c
   KLMA 60370 misfolding -> KLMA 60370 subunit  (cytoplasm)

7064. r_KLMA_60370_subunit_degradation
   131 ATP + 131 H2O + KLMA 60370 subunit -> 131 H+ + 131 ADP + 131 phosphate + 7 L-glycine + 4 L-serine + 3 L-glutamate + 3 L-glutamine + 4 L-aspartate + 11 L-alanine + 4 L-asparagine + 2 L-arginine + 6 L-threonine + L-cysteine + L-tryptophan + 4 L-methionine + 11 L-leucine + 7 L-valine + 5 L-isoleucine + 7 L-lysine + 5 L-proline + 4 L-histidine + 6 L-phenylalanine + 7 L-tyrosine  (cytoplasm)

7065. KLMA_60370_cycle_accumulation
   KLMA_60370_misf -> KLMA_60370_misf2  (endoplasmic reticulum)

7066. KLMA_60370 Mature
   KLMA_60370[Golgi] -> KLMA 60370 mature[Golgi]  (Golgi)

7067. KLMA_60393 folding into m
   KLMA 60393 peptide -> KLMA 60393 folding  (mitochondrion)

7068. KLMA_60393 Misfolding
   KLMA 60393 folding -> KLMA 60393 misfolding  (mitochondrion)

7069. KLMA_60393 Misfolding
   KLMA 60393 misfolding -> KLMA 60393 subunit  (mitochondrion)

7070. KLMA_60401 folding into p
   KLMA 60401 peptide -> KLMA 60401 folding  (peroxisome)

7071. KLMA_60401 Misfolding
   KLMA 60401 folding -> KLMA 60401 misfolding  (peroxisome)

7072. KLMA_60401 Misfolding
   KLMA 60401 misfolding -> KLMA 60401 subunit  (peroxisome)

7073. KLMA_60414_ERAD2B
   KLMA_60414_misf -> KLMA_60414_misf_G1  (endoplasmic reticulum)

7074. KLMA_60414_ER no real function3
   KLMA_60414_misf_G1 -> KLMA_60414_misf_G2  (endoplasmic reticulum)

7075. KLMA_60414_ER no real function4
   KLMA_60414_misf_G2 -> KLMA_60414_misf_G3  (endoplasmic reticulum)

7076. KLMA 60414 GPImisfoldII
   KLMA_60414_misf_G3 -> KLMA_60414_misf_G4  (endoplasmic reticulum)

7077. KLMA_60414_Survaliancecplx formation of misfoled protein_Yos9p_Hrd3p_Hrd1p_Usa1p_Der1p
   KLMA_60414_misf_G4 -> KLMA_60414_misf_G5  (endoplasmic reticulum)

7078. KLMA 60414 ERAD sec Dsk2p Rad23p Uba1p complex
   KLMA 60414 misf G6 -> KLMA 60414 misfolding  (cytoplasm)

7079. KLMA_60414_degradation_misfolding_c
   KLMA 60414 misfolding -> KLMA 60414 subunit  (cytoplasm)

7080. r_KLMA_60414_subunit_degradation
   655 ATP + 655 H2O + KLMA 60414 subunit -> 655 H+ + 655 ADP + 655 phosphate + 34 L-glycine + 37 L-serine + 22 L-glutamate + 11 L-glutamine + 15 L-aspartate + 46 L-alanine + 18 L-asparagine + 14 L-arginine + 24 L-threonine + 13 L-cysteine + 4 L-tryptophan + 23 L-methionine + 52 L-leucine + 40 L-valine + 43 L-isoleucine + 33 L-lysine + 15 L-proline + 10 L-histidine + 28 L-phenylalanine + 23 L-tyrosine  (cytoplasm)

7081. KLMA_60414_cycle_accumulation
   KLMA_60414_misf -> KLMA_60414_misf2  (endoplasmic reticulum)

7082. KLMA_60414 Mature
   KLMA_60414[Golgi] -> KLMA 60414 mature[Golgi]  (Golgi)

7083. KLMA 60417 M9 ERAD2B
   KLMA_60417_M9_misf -> KLMA_60417_M9_misf_G1  (endoplasmic reticulum)

7084. KLMA 60417 M9 GPImisfoldII
   KLMA_60417_M9_misf_G3 -> KLMA_60417_M9_misf_G4  (endoplasmic reticulum)

7085. KLMA_60417_M9_Survaliancecplx formation of misfoled protein_Yos9p_Hrd3p_Hrd1p_Usa1p_Der1p
   KLMA_60417_M9_misf_G4 -> KLMA_60417_M9_misf_G5  (endoplasmic reticulum)

7086. KLMA_60417_degradation_misfolding_c
   KLMA 60417 misfolding -> KLMA 60417 subunit  (cytoplasm)

7087. r_KLMA_60417_subunit_degradation
   668 ATP + 668 H2O + KLMA 60417 subunit -> 668 H+ + 668 ADP + 668 phosphate + 19 L-glycine + 29 L-serine + 29 L-glutamate + 18 L-glutamine + 33 L-aspartate + 34 L-alanine + 18 L-asparagine + 18 L-arginine + 25 L-threonine + 11 L-cysteine + 10 L-tryptophan + 22 L-methionine + 41 L-leucine + 40 L-valine + 34 L-isoleucine + 43 L-lysine + 29 L-proline + 10 L-histidine + 29 L-phenylalanine + 23 L-tyrosine  (cytoplasm)